One subsystem of AGORA2 Escherichia coli KTE96, a genome-scale metabolic model of Escherichia coli KTE96, version 2.01: 4 reactions and 4 genes.

1. Carnityl-CoA dehydratse, EC 4.2.1.149
   L-Carnitinyl-CoA ⇌ crotonobetainyl-CoA + H2O  (cytosol)
   Genes: A1WG_RS09060

2. 2,3-dihydroxybenzoate adenylate synthase, EC 2.7.7.58
   2,3-Dihydroxybenzoate + ATP + H+ → (2,3-Dihydroxybenzoyl)adenylate + Diphosphate  (cytosol)
   Genes: A1WG_RS06355

3. NADPH protein-disulfide oxidoreductase
   NADP+ + Protein dithiol ⇌ H+ + NADPH + Protein disulfide  (cytosol)
   Genes: A1WG_RS10305

4. Peptide-methionine thioredoxin-disulfide S-oxidoreductase
   H2O + Peptide-L-methionine + Oxidized thioredoxin ⇌ Peptide-L-methionine (R)-S-oxide + Reduced thioredoxin  (cytosol)
   Genes: A1WG_RS03040

Subsystem: Others